C_aerofaciens (behzadk/ParaGEM): Vitamins and Cofactor Biosynthesis
Organism: an organism or community that the file does not name
6 reactions and 4 genes.
The model file names no subsystems; reactions are grouped by the subsystem or pathway that their identifiers have in BiGG, VMH, KEGG or MetaCyc, so a group may be only a fragment of its pathway.

1. Hydroxymethylpyrimidine kinase (CTP)
   4-Amino-5-hydroxymethyl-2-methylpyrimidine + CTP -> 4-Amino-2-methyl-5-phosphomethylpyrimidine + CDP + H+  (cytosol)
   Genes: EBA40576_1

2. Hydroxymethylpyrimidine kinase (UTP)
   4-Amino-5-hydroxymethyl-2-methylpyrimidine + UTP -> 4-Amino-2-methyl-5-phosphomethylpyrimidine + H+ + UDP  (cytosol)
   Genes: EBA40576_1

3. Hydroxymethylpyrimidine kinase (GTP)
   4-Amino-5-hydroxymethyl-2-methylpyrimidine + GTP -> 4-Amino-2-methyl-5-phosphomethylpyrimidine + GDP + H+  (cytosol)
   Genes: EBA40576_1

4. 2C-methyl-D-erythritol 2,4 cyclodiphosphate dehydratase
   2-C-methyl-D-erythritol 2,4-cyclodiphosphate + H+ + Ferredoxin (reduced form 4:2) -> 1-hydroxy-2-methyl-2-(E)-butenyl 4-diphosphate + H2O + Ferredoxin (oxidized form 4:2)  (cytosol)
   Genes: EBA38738_1

5. 5,10-methylenetetrahydrofolate reductase (FADH2), EC 1.7.99.5
   Flavin adenine dinucleotide reduced + H+ + 5,10-Methylenetetrahydrofolate -> 5-Methyltetrahydrofolate + Flavin adenine dinucleotide oxidized  (cytosol)
   Genes: EBA39185_1

6. Phosphopantothenate-cysteine ligase, EC 6.3.2.5
   D-4'-Phosphopantothenate + CTP + L-Cysteine -> N-((R)-4-Phosphopantothenoyl)-L-cysteine + CDP + H+ + Phosphate  (cytosol)
   Genes: EBA38823_1